# Bacterial secretion system - Francisella philomiragia subsp. philomiragia ATCC 25017
KEGG pathway fph03070
Organism: Francisella philomiragia subsp. philomiragia ATCC 25017 (Prokaryotes > Bacteria > other Gammaproteobacteria > Francisella)
The steps and any description are KEGG's general ones. This genome's genes are matched to them by orthology.
Class: Environmental Information Processing > Membrane transport

[Genes]
Fphi_0901: outer membrane efflux protein, TolC precursor [K12340]
Fphi_1513: preprotein translocase, subunit D, membrane protein [K03072]
Fphi_1514: preprotein translocase, subunit F, membrane protein [K03074]
Fphi_1040: preprotein translocase, subunit E, membrane protein [K03073]
Fphi_0978: preprotein translocase, subunit G, membrane protein [K03075]
Fphi_0567: preprotein translocase, subunit Y, membrane protein [K03076]
Fphi_1512: preprotein translocase family protein [K03210]
Fphi_0760: conserved membrane protein of unknown function [K03217]
Fphi_0149: preprotein translocase, subunit [K03070; EC 7.4.2.8]
Fphi_1022: signal recognition particle-docking protein FtsY [K03110]
Fphi_0705: preprotein translocase, subunit [K03071]
Fphi_1132: protein-export chaperone SecB [K03071]
Fphi_1770: signal recognition particle protein [K03106; EC 3.6.5.4]
